Cofactor and Prosthetic Group Biosynthesis, FeS clusters metabolism in Pseudomonas putida KT2440
Subsystem of m9-EX_glc_e7.44-EX_h2o2_e0.5-oxidative_stress_7minContext_Model (extrevaro/e-merlin), a genome-scale metabolic model of Pseudomonas putida KT2440. It holds 3 reactions and 5 genes.
The model file names no subsystems; reactions are grouped by the subsystem or pathway that their identifiers have in BiGG, VMH, KEGG or MetaCyc, so a group may be only a fragment of its pathway.

1. ISC 2Fe 2S Synthesis
   2 Ferredoxin oxided form 2Fe 2S + 2 Fe2+ + 2 IscS with bound sulfur + IscU scaffold protein -> 2 Ferredoxin oxided form 2Fe 2S + 4 H+ + 2 IscS sulfur acceptor protein + IscU with bound [2Fe-2S] cluster  (cytosol)
   Genes: (PP_0842 and PP_0843 and PP_0844 and PP_0847) or (PP_0843 and PP_0844 and PP_0847 and PP_2435)

2. ISC 2Fe 2S Synthesis II
   2 Ferredoxin oxided form 2Fe 2S + 2 Fe2+ + 2 IscS with bound sulfur + IscU with bound [2Fe-2S] cluster -> 2 Ferredoxin oxided form 2Fe 2S + 4 H+ + 2 IscS sulfur acceptor protein + IscU with two bound [2Fe-2S] clusters  (cytosol)
   Genes: (PP_0842 and PP_0843 and PP_0844 and PP_0847) or (PP_0843 and PP_0844 and PP_0847 and PP_2435)

3. ISC 4Fe 4S Reduction
   2 Ferredoxin oxided form 2Fe 2S + 4 H+ + IscU with two bound [2Fe-2S] clusters -> 2 Ferredoxin oxided form 2Fe 2S + IscU with bound [4Fe-4S] cluster  (cytosol)
   Genes: PP_0843 and PP_0847